D-glucarate degradation II in an organism or community that the file does not name
Subsystem of GCA_000026225.1 (dienerlab/2026_strain_course), a genome-scale metabolic model of an organism or community that the file does not name. It holds 4 reactions and 9 genes.

1. D-Glucarate hydro-lyase, EC 4.2.1.40
   D-Glucarate => H2O + 5-Dehydro-4-deoxy-D-glucarate  (cytosol)
   Genes: CU928158_2_257 or CU928158_2_258

2. 5-Dehydro-4-deoxy-D-glucarate hydro-lyase (decarboxylating), EC 4.2.1.41
   H+ + 5-Dehydro-4-deoxy-D-glucarate => H2O + CO2 + 2,5-Dioxopentanoate  (cytosol)

3. 2,5-dioxopentanoate:NADP+ 5-oxidoreductase, EC 1.2.1.3
   H2O + NADP + 2,5-Dioxopentanoate <=> 2 H+ + NADPH + 2-Oxoglutarate  (cytosol)
   Genes: CU928158_2_1428 or CU928158_2_1459 or CU928158_2_1518 or CU928158_2_1617 or CU928158_2_2914 or CU928158_2_3404 or CU928158_2_382

4. D-glucarate hydro-lyase, EC 4.2.1.40
   D-Glucarate => H2O + 2-Dehydro-3-deoxy-D-glucarate  (cytosol)
   Genes: CU928158_2_257 or CU928158_2_258